# Metabolic pathways - Capnocytophaga canimorsus (part 2 of 4)
KEGG pathway ccm01100
Organism: Capnocytophaga canimorsus (Prokaryotes > Bacteria > Bacteroidota > Capnocytophaga)
Projected from a reference pathway through KEGG orthologs, so not all of it need apply to this organism.

[Fatty acid biosynthesis, initiation (module M00082, complete in this genome)]
Step 3: From the substrate of step 1: Acetyl-CoA <=> Acetyl-[acyl-carrier protein]. Reaction R01624. No gene is listed for this step.
Step 4: Acetyl-[acyl-carrier protein] + Malonyl-[acyl-carrier protein] <=> Acetoacetyl-[acp]. Reaction R04355 (Ccan_01540, Ccan_02760), as in step 1 of module M00083.
  Alternative to steps 3-4: Acetyl-CoA + Malonyl-[acyl-carrier protein] <=> Acetoacetyl-[acp]. Acetyl-CoA + Malonyl-[acyl-carrier protein] <=> Acetoacetyl-[acp] + CoA + CO2 (R10707, EC 2.3.1.180). Catalysed by 3-oxoacyl-[acyl-carrier-protein] synthase III: Ccan_02160, Ccan_05430, Ccan_10930.

[dTDP-L-Rha biosynthesis, Glc-1P => dTDP-L-Rha (module M00793, complete in this genome)]
Step 1: D-Glucose 1-phosphate <=> dTDP-glucose. dTTP + D-Glucose 1-phosphate <=> Diphosphate + dTDP-glucose (R02328, EC 2.7.7.24). Catalysed by glucose-1-phosphate thymidylyltransferase: Ccan_23410.
Step 2: dTDP-glucose <=> dTDP-4-oxo-6-deoxy-D-glucose. dTDP-glucose <=> dTDP-4-oxo-6-deoxy-D-glucose + H2O (R06513, EC 4.2.1.46). Catalysed by dTDP-glucose 4,6-dehydratase: Ccan_02290, Ccan_22700.
Step 3: dTDP-4-oxo-6-deoxy-D-glucose <=> dTDP-4-dehydro-beta-L-rhamnose (R06514, EC 5.1.3.13). Catalysed by dTDP-4-dehydrorhamnose 3,5-epimerase: Ccan_23430.
Step 4: dTDP-4-dehydro-beta-L-rhamnose <=> dTDP-L-rhamnose. dTDP-L-rhamnose + NADP+ <=> dTDP-4-dehydro-beta-L-rhamnose + NADPH + H+ (R02777, EC 1.1.1.133). Catalysed by dTDP-4-dehydrorhamnose reductase: Ccan_23440.

[Lipoic acid biosynthesis, plants and bacteria, octanoyl-ACP => dihydrolipoyl-E2/H (module M00881, complete in this genome)]
Step 1: Octanoyl-[acp] <=> [Lipoyl-carrier protein E2]-N6-octanoyl-L-lysine. Octanoyl-[acp] + Lipoyl-carrier protein E2 <=> [Lipoyl-carrier protein E2]-N6-octanoyl-L-lysine + Acyl-carrier protein (R12427, EC 2.3.1.181). Catalysed by lipoyl(octanoyl) transferase: Ccan_18540.
Step 2: [Lipoyl-carrier protein E2]-N6-octanoyl-L-lysine <=> Enzyme N6-(dihydrolipoyl)lysine. [Lipoyl-carrier protein E2]-N6-octanoyl-L-lysine + [Fe-S] cluster scaffold protein carrying a [4Fe-4S]2+ cluster + 2 S-Adenosyl-L-methionine + 2 Reduced [2Fe-2S] ferredoxin + 8 H+ <=> Enzyme N6-(dihydrolipoyl)lysine + [Fe-S] cluster scaffold protein + 2 Hydrogen sulfide + 4 Fe2+ + 2 L-Methionine + 2 5'-Deoxyadenosine + 2 Oxidized [2Fe-2S] ferredoxin (R12423, EC 2.8.1.8). Catalysed by lipoyl synthase: Ccan_13840.
Step 3: From the substrate of step 1: Octanoyl-[acp] <=> [Glycine cleavage system H]-N6-octanoyl-L-lysine. Octanoyl-[acp] + Glycine cleavage system H <=> [Glycine cleavage system H]-N6-octanoyl-L-lysine + Acyl-carrier protein (R12428, EC 2.3.1.181). Catalysed by lipoyl(octanoyl) transferase: Ccan_18540.
Step 4: [Glycine cleavage system H]-N6-octanoyl-L-lysine <=> Dihydrolipoylprotein. [Glycine cleavage system H]-N6-octanoyl-L-lysine + [Fe-S] cluster scaffold protein carrying a [4Fe-4S]2+ cluster + 2 S-Adenosyl-L-methionine + 2 Reduced [2Fe-2S] ferredoxin + 8 H+ <=> Dihydrolipoylprotein + [Fe-S] cluster scaffold protein + 2 Hydrogen sulfide + 4 Fe2+ + 2 L-Methionine + 2 5'-Deoxyadenosine + 2 Oxidized [2Fe-2S] ferredoxin (R12424, EC 2.8.1.8). Catalysed by lipoyl synthase: Ccan_13840.

[C10-C20 isoprenoid biosynthesis, bacteria (module M00364, complete in this genome)]
Step 1: Dimethylallyl diphosphate + Isopentenyl diphosphate <=> Geranyl diphosphate. Dimethylallyl diphosphate + Isopentenyl diphosphate <=> Diphosphate + Geranyl diphosphate (R01658, EC 2.5.1.1). Catalysed by geranylgeranyl diphosphate synthase, type II: Ccan_12050.
Step 2: Geranyl diphosphate + Isopentenyl diphosphate <=> trans,trans-Farnesyl diphosphate. Geranyl diphosphate + Isopentenyl diphosphate <=> Diphosphate + trans,trans-Farnesyl diphosphate (R02003, EC 2.5.1.10). Catalysed by geranylgeranyl diphosphate synthase, type II: Ccan_12050.
Step 3: trans,trans-Farnesyl diphosphate + Isopentenyl diphosphate <=> Geranylgeranyl diphosphate. trans,trans-Farnesyl diphosphate + Isopentenyl diphosphate <=> Diphosphate + Geranylgeranyl diphosphate (R02061, EC 2.5.1.29). Catalysed by geranylgeranyl diphosphate synthase, type II: Ccan_12050.

[Phosphatidylethanolamine (PE) biosynthesis, PA => PS => PE (module M00093, complete in this genome)]
Step 1: Phosphatidate <=> CDP-diacylglycerol. CTP + Phosphatidate <=> Diphosphate + CDP-diacylglycerol (R01799, EC 2.7.7.41). Catalysed by phosphatidate cytidylyltransferase: Ccan_07280.
Step 2: CDP-diacylglycerol <=> Phosphatidylserine. CDP-diacylglycerol + L-Serine <=> CMP + Phosphatidylserine (R01800, EC 2.7.8.8). Catalysed by CDP-diacylglycerol---serine O-phosphatidyltransferase: Ccan_09710.
Step 3: Phosphatidylserine <=> Phosphatidylethanolamine. Phosphatidylserine <=> Phosphatidylethanolamine + CO2 (R02055, EC 4.1.1.65). Catalysed by phosphatidylserine decarboxylase: Ccan_07290.

[GDP-Man biosynthesis, Fru-6P => GDP-Man (module M01000, complete in this genome)]
Step 1: D-Fructose 6-phosphate <=> D-Mannose 6-phosphate. D-Mannose 6-phosphate <=> D-Fructose 6-phosphate (R00772, EC 5.3.1.8). Catalysed by mannose-6-phosphate isomerase: Ccan_08440.
Step 2: D-Mannose 6-phosphate <=> D-Mannose 1-phosphate (R01818, EC 5.4.2.8). Catalysed by phosphomannomutase: Ccan_06480.
Step 3: D-Mannose 1-phosphate <=> GDP-mannose. GTP + D-Mannose 1-phosphate <=> Diphosphate + GDP-mannose (R00885, EC 2.7.7.13). Catalysed by mannose-1-phosphate guanylyltransferase: Ccan_19890.

[Phosphate acetyltransferase-acetate kinase pathway, acetyl-CoA => acetate (module M00579, complete in this genome)]
Step 1: Acetyl-CoA <=> Acetyl phosphate. Acetyl-CoA + Orthophosphate <=> CoA + Acetyl phosphate (R00230, EC 2.3.1.8). Catalysed by phosphate acetyltransferase: Ccan_14600.
Step 2: Acetyl phosphate <=> Acetate. ATP + Acetate <=> ADP + Acetyl phosphate (R00315, EC 2.7.2.1). Catalysed by acetate kinase: Ccan_14560.

[Proline degradation, proline => glutamate (module M00970, complete in this genome)]
Step 1: L-Proline <=> (S)-1-Pyrroline-5-carboxylate. L-Proline + Quinone <=> (S)-1-Pyrroline-5-carboxylate + Hydroquinone (R01253, EC 1.5.5.2). Catalysed by proline dehydrogenase: Ccan_08680.
Step 2: (S)-1-Pyrroline-5-carboxylate <=> L-Glutamate 5-semialdehyde. L-Glutamate 5-semialdehyde <=> (S)-1-Pyrroline-5-carboxylate + H2O (R03314). Non-enzymatic.
Step 3: L-Glutamate 5-semialdehyde <=> L-Glutamate. L-Glutamate 5-semialdehyde + NADP+ + H2O <=> L-Glutamate + NADPH + H+ (R13148, EC 1.2.1.88). Catalysed by 1-pyrroline-5-carboxylate dehydrogenase: Ccan_07200.

[UDP-GlcA/GalA biosynthesis, UDP-Glc => UDP-GlcA => UDP-GalA (module M00999, complete in this genome)]
Step 1: UDP-glucose <=> UDP-glucuronate. UDP-glucose + H2O + 2 NAD+ <=> UDP-glucuronate + 2 NADH + 2 H+ (R00286, EC 1.1.1.22). Catalysed by UDPglucose 6-dehydrogenase: Ccan_23180.
Step 2: UDP-glucuronate <=> UDP-D-galacturonate (R01385, EC 5.1.3.6). Catalysed by UDP-glucuronate 4-epimerase: Ccan_23190.

[Tetrahydrofolate biosynthesis, GTP => THF (module M00126, partly present)]
Step 1: GTP <=> Formamidopyrimidine nucleoside triphosphate. GTP + H2O <=> Formamidopyrimidine nucleoside triphosphate (R00428, EC 3.5.4.16). Catalysed by GTP cyclohydrolase IA: Ccan_03840.
Step 2: Formamidopyrimidine nucleoside triphosphate <=> 2,5-Diaminopyrimidine nucleoside triphosphate. Formamidopyrimidine nucleoside triphosphate + H2O <=> 2,5-Diaminopyrimidine nucleoside triphosphate + Formate (R05046, EC 3.5.4.16). Catalysed by GTP cyclohydrolase IA: Ccan_03840.
Step 3: 2,5-Diaminopyrimidine nucleoside triphosphate <=> 2,5-Diamino-6-(5'-triphosphoryl-3',4'-trihydroxy-2'-oxopentyl)-amino-4-oxopyrimidine (R05048, EC 3.5.4.16). Catalysed by GTP cyclohydrolase IA: Ccan_03840.
Step 4: 2,5-Diamino-6-(5'-triphosphoryl-3',4'-trihydroxy-2'-oxopentyl)-amino-4-oxopyrimidine <=> 7,8-Dihydroneopterin 3'-triphosphate. 7,8-Dihydroneopterin 3'-triphosphate + H2O <=> 2,5-Diamino-6-(5'-triphosphoryl-3',4'-trihydroxy-2'-oxopentyl)-amino-4-oxopyrimidine (R04639, EC 3.5.4.16). Catalysed by GTP cyclohydrolase IA: Ccan_03840.
Step 5: 7,8-Dihydroneopterin 3'-triphosphate <=> Dihydroneopterin phosphate. Reaction R04638. No gene is listed for this step.
Step 6: Dihydroneopterin phosphate <=> 7,8-Dihydroneopterin. Reaction R04621. No gene is listed for this step.
  Alternative to steps 5-6: 7,8-Dihydroneopterin 3'-triphosphate <=> 7,8-Dihydroneopterin. 7,8-Dihydroneopterin 3'-triphosphate + 3 H2O <=> 7,8-Dihydroneopterin + 3 Orthophosphate (R04620, EC 3.1.3.1). Catalysed by alkaline phosphatase: Ccan_15370.
Step 7: 7,8-Dihydroneopterin <=> 6-(Hydroxymethyl)-7,8-dihydropterin. 7,8-Dihydroneopterin <=> Glycolaldehyde + 6-(Hydroxymethyl)-7,8-dihydropterin (R03504, EC 4.1.2.25). Catalysed by 7,8-dihydroneopterin aldolase/epimerase/oxygenase: Ccan_00900.
Step 8: 6-(Hydroxymethyl)-7,8-dihydropterin <=> 6-Hydroxymethyl-7,8-dihydropterin diphosphate. Reaction R03503. No gene is listed for this step.
Step 9: From the product of step 7: 6-(Hydroxymethyl)-7,8-dihydropterin <=> Dihydropteroate. 6-(Hydroxymethyl)-7,8-dihydropterin + 4-Aminobenzoate <=> Dihydropteroate + H2O (R03066, EC 2.5.1.15). Catalysed by dihydropteroate synthase: Ccan_16650.
Step 10: From the product of step 8: 6-Hydroxymethyl-7,8-dihydropterin diphosphate <=> Dihydropteroate. 6-Hydroxymethyl-7,8-dihydropterin diphosphate + 4-Aminobenzoate <=> Diphosphate + Dihydropteroate (R03067, EC 2.5.1.15). Catalysed by dihydropteroate synthase: Ccan_16650.
Step 11: Dihydropteroate <=> Dihydrofolate. ATP + Dihydropteroate + L-Glutamate <=> ADP + Orthophosphate + Dihydrofolate (R02237, EC 6.3.2.12, 6.3.2.17). Catalysed by dihydrofolate synthase / folylpolyglutamate synthase: Ccan_07130.
Step 12: Dihydrofolate <=> Tetrahydrofolate. Tetrahydrofolate + NAD+ <=> Dihydrofolate + NADH + H+ (R00936, EC 1.5.1.3). Catalysed by dihydrofolate reductase: Ccan_01170. Alternatively: Tetrahydrofolate + NADP+ <=> Dihydrofolate + NADPH + H+ (R00939, EC 1.5.1.3). Catalysed by dihydrofolate reductase: Ccan_01170.

[KDO2-lipid A biosynthesis, Raetz pathway, LpxL-LpxM type (module M00060, partly present)]
Step 1: UDP-N-acetyl-alpha-D-glucosamine <=> UDP-3-O-(3-hydroxytetradecanoyl)-N-acetylglucosamine. (3R)-3-Hydroxytetradecanoyl-[acyl-carrier protein] + UDP-N-acetyl-alpha-D-glucosamine <=> Acyl-carrier protein + UDP-3-O-(3-hydroxytetradecanoyl)-N-acetylglucosamine (R04567, EC 2.3.1.129). Catalysed by UDP-N-acetylglucosamine acyltransferase: Ccan_13790.
Step 2: UDP-3-O-(3-hydroxytetradecanoyl)-N-acetylglucosamine <=> UDP-3-O-(3-hydroxytetradecanoyl)-D-glucosamine. UDP-3-O-(3-hydroxytetradecanoyl)-N-acetylglucosamine + H2O <=> UDP-3-O-(3-hydroxytetradecanoyl)-D-glucosamine + Acetate (R04587, EC 3.5.1.108). Catalysed by UDP-3-O-[3-hydroxymyristoyl] N-acetylglucosamine deacetylase / 3-hydroxyacyl-[acyl-carrier-protein] dehydratase: Ccan_13780.
Step 3: UDP-3-O-(3-hydroxytetradecanoyl)-D-glucosamine <=> UDP-2,3-bis(3-hydroxytetradecanoyl)glucosamine. UDP-3-O-(3-hydroxytetradecanoyl)-D-glucosamine + (3R)-3-Hydroxytetradecanoyl-[acyl-carrier protein] <=> UDP-2,3-bis(3-hydroxytetradecanoyl)glucosamine + Acyl-carrier protein (R04550, EC 2.3.1.191). Catalysed by UDP-3-O-[3-hydroxymyristoyl] glucosamine N-acyltransferase: Ccan_13770, Ccan_13830.
Step 4: UDP-2,3-bis(3-hydroxytetradecanoyl)glucosamine <=> Lipid X. UDP-2,3-bis(3-hydroxytetradecanoyl)glucosamine + H2O <=> UMP + Lipid X (R04549, EC 3.6.1.54). Catalysed by UDP-2,3-diacylglucosamine hydrolase: Ccan_03950.
Step 5: UDP-2,3-bis(3-hydroxytetradecanoyl)glucosamine + Lipid X <=> Lipid A disaccharide. UDP-2,3-bis(3-hydroxytetradecanoyl)glucosamine + Lipid X <=> UDP + Lipid A disaccharide (R04606, EC 2.4.1.182). Catalysed by lipid-A-disaccharide synthase: Ccan_09600.
Step 6: Lipid A disaccharide <=> 2,3,2'3'-Tetrakis(3-hydroxytetradecanoyl)-D-glucosaminyl-1,6-beta-D-glucosamine 1,4'-bisphosphate. ATP + Lipid A disaccharide <=> ADP + 2,3,2'3'-Tetrakis(3-hydroxytetradecanoyl)-D-glucosaminyl-1,6-beta-D-glucosamine 1,4'-bisphosphate (R04657, EC 2.7.1.130). Catalysed by tetraacyldisaccharide 4'-kinase: Ccan_17380.
Step 7: 2,3,2'3'-Tetrakis(3-hydroxytetradecanoyl)-D-glucosaminyl-1,6-beta-D-glucosamine 1,4'-bisphosphate <=> 3-Deoxy-D-manno-octulosonyl-lipid IV(A). 2,3,2'3'-Tetrakis(3-hydroxytetradecanoyl)-D-glucosaminyl-1,6-beta-D-glucosamine 1,4'-bisphosphate + CMP-3-deoxy-D-manno-octulosonate <=> 3-Deoxy-D-manno-octulosonyl-lipid IV(A) + CMP (R04658, EC 2.4.99.12). Catalysed by 3-deoxy-D-manno-octulosonic-acid transferase: Ccan_00630.
Step 8: 3-Deoxy-D-manno-octulosonyl-lipid IV(A) <=> KDO2-lipid IVA. 3-Deoxy-D-manno-octulosonyl-lipid IV(A) + CMP-3-deoxy-D-manno-octulosonate <=> KDO2-lipid IVA + CMP (R05074, EC 2.4.99.13). Catalysed by 3-deoxy-D-manno-octulosonic-acid transferase: Ccan_00630.
Step 9: KDO2-lipid IVA <=> Lauroyl-KDO2-lipid IV(A). Dodecanoyl-[acyl-carrier protein] + KDO2-lipid IVA <=> Lauroyl-KDO2-lipid IV(A) + Acyl-carrier protein (R05146, EC 2.3.1.241). Catalysed by Kdo2-lipid IVA lauroyltransferase/acyltransferase: Ccan_06750.
Step 10: Lauroyl-KDO2-lipid IV(A) <=> KDO2-lipid A. Reaction R05075. No gene is listed for this step.

[Glycolysis (Embden-Meyerhof pathway), glucose => pyruvate (module M00001, partly present)]
Step 1: alpha-D-Glucose <=> alpha-D-Glucose 6-phosphate. Reaction R01786 or R02189 or R09085. No gene is listed for this step.
Step 2: alpha-D-Glucose 6-phosphate <=> D-Fructose 6-phosphate (R13199, EC 5.3.1.9). Catalysed by glucose-6-phosphate isomerase: Ccan_17560.
Step 3: D-Fructose 6-phosphate <=> D-Fructose 1,6-bisphosphate. ATP + D-Fructose 6-phosphate <=> ADP + D-Fructose 1,6-bisphosphate (R00756, EC 2.7.1.11). Catalysed by 6-phosphofructokinase 1: Ccan_10230.
Step 4: D-Fructose 1,6-bisphosphate <=> Glycerone phosphate + D-Glyceraldehyde 3-phosphate. Reaction R01068 (Ccan_16610), as in step 7 of module M00003.
Step 5: Glycerone phosphate <=> D-Glyceraldehyde 3-phosphate. Reaction R01015 (Ccan_20660), as in step 6 of module M00003.
Step 6: D-Glyceraldehyde 3-phosphate <=> 3-Phospho-D-glyceroyl phosphate. Reaction R01061 (Ccan_10210), as in step 5 of module M00003.
Step 7: 3-Phospho-D-glyceroyl phosphate <=> 3-Phospho-D-glycerate. Reaction R01512 (Ccan_01920), as in step 4 of module M00003.
Step 8: 3-Phospho-D-glycerate <=> 2-Phospho-D-glycerate. Reaction R01518 (Ccan_14900), as in step 3 of module M00003.
Step 9: 2-Phospho-D-glycerate <=> Phosphoenolpyruvate. Reaction R00658 (Ccan_04710), as in step 2 of module M00003.
Step 10: Phosphoenolpyruvate <=> Pyruvate. ATP + Pyruvate <=> ADP + Phosphoenolpyruvate (R00200, EC 2.7.1.40). Catalysed by pyruvate kinase: Ccan_02730.

[Lysine biosynthesis, succinyl-DAP pathway, aspartate => lysine (module M00016, partly present)]
Step 1: L-Aspartate <=> 4-Phospho-L-aspartate. ATP + L-Aspartate <=> ADP + 4-Phospho-L-aspartate (R00480, EC 2.7.2.4). Catalysed by aspartate kinase: Ccan_13560; bifunctional aspartokinase / homoserine dehydrogenase 1: Ccan_19520.
Step 2: 4-Phospho-L-aspartate <=> L-Aspartate 4-semialdehyde. L-Aspartate 4-semialdehyde + Orthophosphate + NADP+ <=> 4-Phospho-L-aspartate + NADPH + H+ (R02291, EC 1.2.1.11). Catalysed by aspartate-semialdehyde dehydrogenase: Ccan_04720.
Step 3: L-Aspartate 4-semialdehyde <=> (2S,4S)-4-Hydroxy-2,3,4,5-tetrahydrodipicolinate. L-Aspartate 4-semialdehyde + Pyruvate <=> (2S,4S)-4-Hydroxy-2,3,4,5-tetrahydrodipicolinate + H2O (R10147, EC 4.3.3.7). Catalysed by 4-hydroxy-tetrahydrodipicolinate synthase: Ccan_10820.
Step 4: (2S,4S)-4-Hydroxy-2,3,4,5-tetrahydrodipicolinate <=> 2,3,4,5-Tetrahydrodipicolinate. 2,3,4,5-Tetrahydrodipicolinate + NAD+ + H2O <=> (2S,4S)-4-Hydroxy-2,3,4,5-tetrahydrodipicolinate + NADH + H+ (R04198, EC 1.17.1.8). Catalysed by 4-hydroxy-tetrahydrodipicolinate reductase: Ccan_17320. Alternatively: 2,3,4,5-Tetrahydrodipicolinate + NADP+ + H2O <=> (2S,4S)-4-Hydroxy-2,3,4,5-tetrahydrodipicolinate + NADPH + H+ (R04199, EC 1.17.1.8). Catalysed by 4-hydroxy-tetrahydrodipicolinate reductase: Ccan_17320.
Step 5: 2,3,4,5-Tetrahydrodipicolinate <=> N-Succinyl-2-L-amino-6-oxoheptanedioate. Succinyl-CoA + 2,3,4,5-Tetrahydrodipicolinate + H2O <=> CoA + N-Succinyl-2-L-amino-6-oxoheptanedioate (R04365, EC 2.3.1.117). Catalysed by 2,3,4,5-tetrahydropyridine-2,6-dicarboxylate N-succinyltransferase: Ccan_22570.
Step 6: N-Succinyl-2-L-amino-6-oxoheptanedioate <=> N-Succinyl-LL-2,6-diaminoheptanedioate. N-Succinyl-LL-2,6-diaminoheptanedioate + 2-Oxoglutarate <=> N-Succinyl-2-L-amino-6-oxoheptanedioate + L-Glutamate (R04475, EC 2.6.1.17). Catalysed by acetylornithine/N-succinyldiaminopimelate aminotransferase: Ccan_11390.
Step 7: N-Succinyl-LL-2,6-diaminoheptanedioate <=> LL-2,6-Diaminoheptanedioate. Reaction R02734. No gene is listed for this step.
Step 8: LL-2,6-Diaminoheptanedioate <=> meso-2,6-Diaminoheptanedioate (R02735, EC 5.1.1.7). Catalysed by diaminopimelate epimerase: Ccan_11750.
Step 9: meso-2,6-Diaminoheptanedioate <=> L-Lysine. meso-2,6-Diaminoheptanedioate <=> L-Lysine + CO2 (R00451, EC 4.1.1.20). Catalysed by diaminopimelate decarboxylase: Ccan_07070.

[Riboflavin biosynthesis, plants and bacteria, GTP => riboflavin/FMN/FAD (module M00125, partly present)]
Step 1: GTP <=> 2,5-Diamino-6-(5-phospho-D-ribosylamino)pyrimidin-4(3H)-one. GTP + 4 H2O <=> Formate + 2,5-Diamino-6-(5-phospho-D-ribosylamino)pyrimidin-4(3H)-one + 2 Orthophosphate (R00425, EC 3.5.4.25). Catalysed by 3,4-dihydroxy 2-butanone 4-phosphate synthase / GTP cyclohydrolase II: Ccan_06160.
Step 2: 2,5-Diamino-6-(5-phospho-D-ribosylamino)pyrimidin-4(3H)-one <=> 5-Amino-6-(5'-phosphoribosylamino)uracil. 2,5-Diamino-6-(5-phospho-D-ribosylamino)pyrimidin-4(3H)-one + H2O <=> 5-Amino-6-(5'-phosphoribosylamino)uracil + Ammonia (R03459, EC 3.5.4.26). Catalysed by diaminohydroxyphosphoribosylaminopyrimidine deaminase / 5-amino-6-(5-phosphoribosylamino)uracil reductase: Ccan_16010.
Step 3: 5-Amino-6-(5'-phosphoribosylamino)uracil <=> 5-Amino-6-(5'-phospho-D-ribitylamino)uracil. 5-Amino-6-(5'-phospho-D-ribitylamino)uracil + NADP+ <=> 5-Amino-6-(5'-phosphoribosylamino)uracil + NADPH + H+ (R03458, EC 1.1.1.193). Catalysed by diaminohydroxyphosphoribosylaminopyrimidine deaminase / 5-amino-6-(5-phosphoribosylamino)uracil reductase: Ccan_16010.
Step 4: 5-Amino-6-(5'-phospho-D-ribitylamino)uracil <=> 5-Amino-6-(1-D-ribitylamino)uracil. Reaction R07280. No gene is listed for this step.
Step 5: New starting compound: D-Ribulose 5-phosphate <=> L-3,4-Dihydroxybutan-2-one 4-phosphate. D-Ribulose 5-phosphate <=> L-3,4-Dihydroxybutan-2-one 4-phosphate + Formate (R07281, EC 4.1.99.12). Catalysed by 3,4-dihydroxy 2-butanone 4-phosphate synthase / GTP cyclohydrolase II: Ccan_06160.
Step 6: 5-Amino-6-(1-D-ribitylamino)uracil + L-3,4-Dihydroxybutan-2-one 4-phosphate <=> 6,7-Dimethyl-8-(D-ribityl)lumazine. 5-Amino-6-(1-D-ribitylamino)uracil + L-3,4-Dihydroxybutan-2-one 4-phosphate <=> 6,7-Dimethyl-8-(D-ribityl)lumazine + 2 H2O + Orthophosphate (R04457, EC 2.5.1.78). Catalysed by 6,7-dimethyl-8-ribityllumazine synthase: Ccan_09940.
Step 7: 6,7-Dimethyl-8-(D-ribityl)lumazine <=> Riboflavin. 2 6,7-Dimethyl-8-(D-ribityl)lumazine <=> Riboflavin + 5-Amino-6-(1-D-ribitylamino)uracil (R00066, EC 2.5.1.9). Catalysed by riboflavin synthase: Ccan_02050.
Step 8: Riboflavin <=> FMN. ATP + Riboflavin <=> ADP + FMN (R00549, EC 2.7.1.26). Catalysed by riboflavin kinase / FMN adenylyltransferase: Ccan_14090.
Step 9: FMN <=> FAD. ATP + FMN <=> Diphosphate + FAD (R00161, EC 2.7.7.2). Catalysed by riboflavin kinase / FMN adenylyltransferase: Ccan_14090.

[Menaquinone biosynthesis, chorismate (+ polyprenyl-PP) => menaquinol (module M00116, partly present)]
Step 1: Chorismate <=> Isochorismate (R01717, EC 5.4.4.2). Catalysed by isochorismate synthase: Ccan_06880.
Step 2: Isochorismate <=> 2-Succinyl-5-enolpyruvyl-6-hydroxy-3-cyclohexene-1-carboxylate. Isochorismate + 2-Oxoglutarate <=> 2-Succinyl-5-enolpyruvyl-6-hydroxy-3-cyclohexene-1-carboxylate + CO2 (R08165, EC 2.2.1.9). Catalysed by 2-succinyl-5-enolpyruvyl-6-hydroxy-3-cyclohexene-1-carboxylate synthase: Ccan_05920.
Step 3: 2-Succinyl-5-enolpyruvyl-6-hydroxy-3-cyclohexene-1-carboxylate <=> (1R,6R)-6-Hydroxy-2-succinylcyclohexa-2,4-diene-1-carboxylate. Reaction R08166. No gene is listed for this step.
Step 4: (1R,6R)-6-Hydroxy-2-succinylcyclohexa-2,4-diene-1-carboxylate <=> 2-Succinylbenzoate. 2-Succinylbenzoate + H2O <=> (1R,6R)-6-Hydroxy-2-succinylcyclohexa-2,4-diene-1-carboxylate (R04031, EC 4.2.1.113). Catalysed by o-succinylbenzoate synthase: Ccan_10390.
Step 5: 2-Succinylbenzoate <=> 2-Succinylbenzoyl-CoA. ATP + 2-Succinylbenzoate + CoA <=> AMP + Diphosphate + 2-Succinylbenzoyl-CoA (R04030, EC 6.2.1.26). Catalysed by o-succinylbenzoate---CoA ligase: Ccan_13320.
Step 6: 2-Succinylbenzoyl-CoA <=> 1,4-Dihydroxy-2-naphthoyl-CoA. 2-Succinylbenzoyl-CoA <=> 1,4-Dihydroxy-2-naphthoyl-CoA + H2O (R07263, EC 4.1.3.36). Catalysed by naphthoate synthase: Ccan_05700.
Step 7: 1,4-Dihydroxy-2-naphthoyl-CoA <=> 1,4-Dihydroxy-2-naphthoate. 1,4-Dihydroxy-2-naphthoyl-CoA + H2O <=> 1,4-Dihydroxy-2-naphthoate + CoA (R07262, EC 3.1.2.28). Catalysed by 1,4-dihydroxy-2-naphthoyl-CoA hydrolase: Ccan_06870.
Step 8: 1,4-Dihydroxy-2-naphthoate + all-trans-Polyprenyl diphosphate <=> Demethylmenaquinol. all-trans-Polyprenyl diphosphate + 1,4-Dihydroxy-2-naphthoate <=> Demethylmenaquinol + Diphosphate + CO2 (R10757, EC 2.5.1.74). Catalysed by 1,4-dihydroxy-2-naphthoate polyprenyltransferase: Ccan_05670.
Step 9: Demethylmenaquinol <=> Menaquinol. Demethylmenaquinol + S-Adenosyl-L-methionine <=> Menaquinol + S-Adenosyl-L-homocysteine (R09736, EC 2.1.1.163). Catalysed by demethylmenaquinone methyltransferase / 2-methoxy-6-polyprenyl-1,4-benzoquinol methylase: Ccan_09040.

[De novo pyrimidine biosynthesis, glutamine (+ PRPP) => UMP (module M00051, partly present)]
Step 1: L-Glutamine <=> Carbamoyl phosphate. 2 ATP + L-Glutamine + HCO3- + H2O <=> 2 ADP + Orthophosphate + L-Glutamate + Carbamoyl phosphate (R00575, EC 6.3.5.5). Catalysed by carbamoyl-phosphate synthase large subunit: Ccan_06250; carbamoyl-phosphate synthase small subunit: Ccan_04690.
Step 2: Carbamoyl phosphate <=> N-Carbamoyl-L-aspartate. Carbamoyl phosphate + L-Aspartate <=> Orthophosphate + N-Carbamoyl-L-aspartate (R01397, EC 2.1.3.2). Catalysed by aspartate carbamoyltransferase catalytic subunit: Ccan_14860.
Step 3: N-Carbamoyl-L-aspartate <=> (S)-Dihydroorotate. (S)-Dihydroorotate + H2O <=> N-Carbamoyl-L-aspartate (R01993, EC 3.5.2.3). Catalysed by dihydroorotase: Ccan_03130, Ccan_10340.
Step 4: (S)-Dihydroorotate <=> Orotate. (S)-Dihydroorotate + Quinone <=> Orotate + Hydroquinone (R01868, EC 1.3.5.2). Catalysed by dihydroorotate dehydrogenase: Ccan_07000.
Step 5: Orotate + 5-Phospho-alpha-D-ribose 1-diphosphate <=> Orotidine 5'-phosphate. Orotidine 5'-phosphate + Diphosphate <=> Orotate + 5-Phospho-alpha-D-ribose 1-diphosphate (R01870, EC 2.4.2.10). Catalysed by orotate phosphoribosyltransferase: Ccan_14940.
Step 6: Orotidine 5'-phosphate <=> UMP. Orotidine 5'-phosphate <=> UMP + CO2 (R00965, EC 4.1.1.23). Catalysed by orotidine-5'-phosphate decarboxylase: Ccan_08430.

[Methionine biosynthesis, aspartate => homoserine => methionine (module M00017, partly present)]
Step 1: L-Aspartate <=> 4-Phospho-L-aspartate. Reaction R00480 (Ccan_13560, Ccan_19520), as in step 1 of module M00016.
Step 2: 4-Phospho-L-aspartate <=> L-Aspartate 4-semialdehyde. Reaction R02291 (Ccan_04720), as in step 2 of module M00016.
Step 3: L-Aspartate 4-semialdehyde <=> L-Homoserine. L-Homoserine + NAD+ <=> L-Aspartate 4-semialdehyde + NADH + H+ (R01773, EC 1.1.1.3). Catalysed by bifunctional aspartokinase / homoserine dehydrogenase 1: Ccan_19520. Alternatively: L-Homoserine + NADP+ <=> L-Aspartate 4-semialdehyde + NADPH + H+ (R01775, EC 1.1.1.3). Catalysed by bifunctional aspartokinase / homoserine dehydrogenase 1: Ccan_19520.
Step 4: L-Homoserine <=> O-Succinyl-L-homoserine. Succinyl-CoA + L-Homoserine <=> CoA + O-Succinyl-L-homoserine (R01777, EC 2.3.1.46). Catalysed by homoserine O-acetyltransferase/O-succinyltransferase: Ccan_19530.
Step 5: O-Succinyl-L-homoserine <=> L-Cystathionine. Reaction R03260. No gene is listed for this step.
Step 6: From the product of step 3: L-Homoserine <=> O-Phospho-L-homoserine. Reaction R01771. No gene is listed for this step.
Step 7: O-Phospho-L-homoserine <=> L-Cystathionine. Reaction R13363. No gene is listed for this step.
Step 8: L-Cystathionine <=> L-Homocysteine. L-Cystathionine + H2O <=> L-Homocysteine + Ammonia + Pyruvate (R01286, EC 4.4.1.13). Catalysed by cysteine-S-conjugate beta-lyase: Ccan_08860.
Step 9: L-Homocysteine <=> L-Methionine. Reaction R00946 or R04405. No gene is listed for this step.

[PreQ1 biosynthesis, GTP => 7-Aminomethyl-7-deazaguanine (module M00988, partly present)]
Step 1: GTP <=> Formamidopyrimidine nucleoside triphosphate. Reaction R00428 (Ccan_03840), as in step 1 of module M00126.
Step 2: Formamidopyrimidine nucleoside triphosphate <=> 2,5-Diaminopyrimidine nucleoside triphosphate. Reaction R05046 (Ccan_03840), as in step 2 of module M00126.
Step 3: 2,5-Diaminopyrimidine nucleoside triphosphate <=> 2,5-Diamino-6-(5'-triphosphoryl-3',4'-trihydroxy-2'-oxopentyl)-amino-4-oxopyrimidine. Reaction R05048 (Ccan_03840), as in step 3 of module M00126.
Step 4: 2,5-Diamino-6-(5'-triphosphoryl-3',4'-trihydroxy-2'-oxopentyl)-amino-4-oxopyrimidine <=> 7,8-Dihydroneopterin 3'-triphosphate. Reaction R04639 (Ccan_03840), as in step 4 of module M00126.
Step 5: 7,8-Dihydroneopterin 3'-triphosphate <=> 6-Carboxy-5,6,7,8-tetrahydropterin. 7,8-Dihydroneopterin 3'-triphosphate + H2O <=> 6-Carboxy-5,6,7,8-tetrahydropterin + Acetaldehyde + Triphosphate (R09959, EC 4.1.2.50). Catalysed by 6-pyruvoyltetrahydropterin/6-carboxytetrahydropterin synthase: Ccan_03940.
Step 6: 6-Carboxy-5,6,7,8-tetrahydropterin <=> 7-Carboxy-7-carbaguanine. 6-Carboxy-5,6,7,8-tetrahydropterin <=> 7-Carboxy-7-carbaguanine + Ammonia (R10002, EC 4.3.99.3). Catalysed by 7-carboxy-7-deazaguanine synthase: Ccan_14430.
Step 7: 7-Carboxy-7-carbaguanine <=> 7-Cyano-7-carbaguanine. Reaction R09978. No gene is listed for this step.
Step 8: 7-Cyano-7-carbaguanine <=> 7-Aminomethyl-7-carbaguanine. Reaction R07605. No gene is listed for this step.

[Shikimate pathway, phosphoenolpyruvate + erythrose-4P => chorismate (module M00022, partly present)]
Step 1: Phosphoenolpyruvate + D-Erythrose 4-phosphate <=> 2-Dehydro-3-deoxy-D-arabino-heptonate 7-phosphate. Reaction R01826. No gene is listed for this step.
Step 2: 2-Dehydro-3-deoxy-D-arabino-heptonate 7-phosphate <=> 3-Dehydroquinate. 2-Dehydro-3-deoxy-D-arabino-heptonate 7-phosphate <=> 3-Dehydroquinate + Orthophosphate (R03083, EC 4.2.3.4). Catalysed by 3-dehydroquinate synthase: Ccan_08690.
Step 3: 3-Dehydroquinate <=> 3-Dehydroshikimate. 3-Dehydroquinate <=> 3-Dehydroshikimate + H2O (R03084, EC 4.2.1.10). Catalysed by 3-dehydroquinate dehydratase II: Ccan_13590.
Step 4: 3-Dehydroshikimate <=> Shikimate. Reaction R02413. No gene is listed for this step.
Step 5: Shikimate <=> Shikimate 3-phosphate. ATP + Shikimate <=> ADP + Shikimate 3-phosphate (R02412, EC 2.7.1.71). Catalysed by shikimate kinase: Ccan_06170.
Step 6: Shikimate 3-phosphate <=> 5-O-(1-Carboxyvinyl)-3-phosphoshikimate. Phosphoenolpyruvate + Shikimate 3-phosphate <=> Orthophosphate + 5-O-(1-Carboxyvinyl)-3-phosphoshikimate (R03460, EC 2.5.1.19). Catalysed by 3-phosphoshikimate 1-carboxyvinyltransferase: Ccan_02670.
Step 7: 5-O-(1-Carboxyvinyl)-3-phosphoshikimate <=> Chorismate. 5-O-(1-Carboxyvinyl)-3-phosphoshikimate <=> Chorismate + Orthophosphate (R01714, EC 4.2.3.5). Catalysed by chorismate synthase: Ccan_11290.

[Pyrimidine deoxyribonucleotide biosynthesis, UDP => dTTP (module M00938, partly present)]
Step 1: UDP <=> dUDP. Reaction R02018 (Ccan_11490, Ccan_11500), as in step 7 of module M00053.
Step 2: dUDP <=> dUTP. Reaction R02331 (Ccan_04170), as in step 8 of module M00053.
Step 3: dUTP <=> dUMP. dUTP + H2O <=> dUMP + Diphosphate (R02100, EC 3.6.1.23). Catalysed by dUTP diphosphatase: Ccan_17020.
Step 4: dUMP <=> dTMP. dUMP + 5,10-Methylenetetrahydrofolate <=> Dihydrofolate + dTMP (R02101, EC 2.1.1.45). Catalysed by thymidylate synthase: Ccan_02200.
Step 5: dTMP <=> dTDP. Reaction R02094. No gene is listed for this step.
Step 6: dTDP <=> dTTP. ATP + dTDP <=> ADP + dTTP (R02093, EC 2.7.4.6). Catalysed by nucleoside-diphosphate kinase: Ccan_04170.

[Pantothenate biosynthesis, valine/L-aspartate => pantothenate (module M00119, partly present)]
Step 1: L-Valine <=> 3-Methyl-2-oxobutanoic acid. Reaction R01214 (Ccan_19910), as in step 5 of module M00019.
Step 2: 3-Methyl-2-oxobutanoic acid <=> 2-Dehydropantoate. 5,10-Methylenetetrahydrofolate + 3-Methyl-2-oxobutanoic acid + H2O <=> Tetrahydrofolate + 2-Dehydropantoate (R01226, EC 2.1.2.11). Catalysed by 3-methyl-2-oxobutanoate hydroxymethyltransferase: Ccan_06330.
Step 3: 2-Dehydropantoate <=> (R)-Pantoate. Reaction R02472. No gene is listed for this step.
Step 4: New starting compound: L-Aspartate <=> beta-Alanine. L-Aspartate <=> beta-Alanine + CO2 (R00489, EC 4.1.1.11). Catalysed by aspartate 1-decarboxylase: Ccan_06540.
Step 5: (R)-Pantoate + beta-Alanine <=> Pantothenate. ATP + (R)-Pantoate + beta-Alanine <=> AMP + Diphosphate + Pantothenate (R02473, EC 6.3.2.1). Catalysed by pantoate--beta-alanine ligase: Ccan_06550.

[Phenylalanine biosynthesis, chorismate => phenylpyruvate => phenylalanine (module M00024, partly present)]
Step 1: Chorismate <=> Prephenate (R01715, EC 5.4.99.5). Catalysed by chorismate mutase: Ccan_05370.
Step 2: Prephenate <=> Phenylpyruvate. Prephenate <=> Phenylpyruvate + H2O + CO2 (R01373, EC 4.2.1.51). Catalysed by prephenate dehydratase: Ccan_05350.
Step 3: Phenylpyruvate <=> L-Phenylalanine. L-Phenylalanine + 2-Oxoglutarate <=> Phenylpyruvate + L-Glutamate (R00694, EC 2.6.1.1, 2.6.1.9). Catalysed by aspartate aminotransferase: Ccan_13360, Ccan_18440; histidinol-phosphate aminotransferase: Ccan_23220.

[Tyrosine biosynthesis, chorismate => HPP => tyrosine (module M00025, partly present)]
Step 1: Chorismate <=> Prephenate. Reaction R01715 (Ccan_05370), as in step 1 of module M00024.
Step 2: Prephenate <=> 3-(4-Hydroxyphenyl)pyruvate. Prephenate + NAD+ <=> 3-(4-Hydroxyphenyl)pyruvate + CO2 + NADH + H+ (R01728, EC 1.3.1.12). Catalysed by prephenate dehydrogenase: Ccan_05360.
Step 3: 3-(4-Hydroxyphenyl)pyruvate <=> L-Tyrosine. L-Tyrosine + 2-Oxoglutarate <=> 3-(4-Hydroxyphenyl)pyruvate + L-Glutamate (R00734, EC 2.6.1.1, 2.6.1.9). Catalysed by aspartate aminotransferase: Ccan_13360, Ccan_18440; histidinol-phosphate aminotransferase: Ccan_23220.

[Methionine degradation (module M00035, partly present)]
Step 1: L-Methionine <=> S-Adenosyl-L-methionine. Orthophosphate + Diphosphate + S-Adenosyl-L-methionine <=> ATP + L-Methionine + H2O (R00177, EC 2.5.1.6). Catalysed by S-adenosylmethionine synthetase: Ccan_20490.
Step 2: S-Adenosyl-L-methionine <=> S-Adenosyl-L-homocysteine. S-Adenosyl-L-methionine + DNA cytosine <=> S-Adenosyl-L-homocysteine + 5-Methylcytosine in DNA (R04858, EC 2.1.1.37). Catalysed by DNA (cytosine-5)-methyltransferase 1: Ccan_00330, Ccan_06200.
Step 3: S-Adenosyl-L-homocysteine <=> L-Homocysteine. Reaction R00192. No gene is listed for this step.
Step 4: L-Serine + L-Homocysteine <=> L-Cystathionine. L-Serine + L-Homocysteine <=> L-Cystathionine + H2O (R01290, EC 4.2.1.22). Catalysed by cystathionine beta-synthase: Ccan_10000.

[C4-dicarboxylic acid cycle, phosphoenolpyruvate carboxykinase type (module M00170, partly present)]
Step 1: Phosphoenolpyruvate <=> Oxaloacetate. Orthophosphate + Oxaloacetate <=> H2O + Phosphoenolpyruvate + CO2 (R00345, EC 4.1.1.31). Catalysed by phosphoenolpyruvate carboxylase: Ccan_10960.
Step 2: Oxaloacetate <=> L-Aspartate. L-Aspartate + 2-Oxoglutarate <=> Oxaloacetate + L-Glutamate (R00355, EC 2.6.1.1). Catalysed by aspartate aminotransferase: Ccan_13360, Ccan_18440.
Step 3: L-Aspartate <=> Oxaloacetate. Reaction R00355 (Ccan_13360, Ccan_18440), as in step 2 of module M00170.
Step 4: Oxaloacetate <=> Phosphoenolpyruvate. Reaction R00341 (Ccan_15480), as in step 1 of module M00003.

[Galactose degradation, Leloir pathway, galactose => alpha-D-glucose-1P (module M00632, partly present)]
Step 1: D-Galactose <=> alpha-D-Galactose (R10619, EC 5.1.3.3). Catalysed by aldose 1-epimerase: Ccan_05570.
Step 2: alpha-D-Galactose <=> alpha-D-Galactose 1-phosphate. ATP + alpha-D-Galactose <=> ADP + alpha-D-Galactose 1-phosphate (R01092, EC 2.7.1.6). Catalysed by galactokinase: Ccan_05590.
Step 3: alpha-D-Galactose 1-phosphate + UDP-glucose <=> UDP-alpha-D-galactose + D-Glucose 1-phosphate. Reaction R00955. No gene is listed for this step.
Step 4: UDP-alpha-D-galactose <=> UDP-glucose. UDP-glucose <=> UDP-alpha-D-galactose (R00291, EC 5.1.3.2). Catalysed by UDP-glucose 4-epimerase: Ccan_01470.

[Cysteine biosynthesis, methionine => cysteine (module M00609, partly present)]
Step 1: L-Methionine <=> S-Adenosyl-L-methionine. Reaction R00177 (Ccan_20490), as in step 1 of module M00035.
Step 2: S-Adenosyl-L-methionine <=> S-Adenosyl-L-homocysteine. Reaction R10404. No gene is listed for this step.
Step 3: S-Adenosyl-L-homocysteine <=> S-Ribosyl-L-homocysteine. S-Adenosyl-L-homocysteine + H2O <=> S-Ribosyl-L-homocysteine + Adenine (R00194, EC 3.2.2.9). Catalysed by adenosylhomocysteine nucleosidase: Ccan_20040.
Step 4: S-Ribosyl-L-homocysteine <=> L-Homocysteine. S-Ribosyl-L-homocysteine <=> (S)-4,5-Dihydroxypentane-2,3-dione + L-Homocysteine (R01291, EC 4.4.1.21). Catalysed by S-ribosylhomocysteine lyase: Ccan_17230.
Step 5: L-Homocysteine <=> L-Cystathionine. Reaction R10305. No gene is listed for this step.
Step 6: L-Cystathionine <=> L-Cysteine. Reaction R01001. No gene is listed for this step.

[Glycogen biosynthesis, glucose-1P => glycogen/starch (module M00854, partly present)]
Step 1: D-Glucose 1-phosphate <=> UDP-glucose. Reaction R00289. No gene is listed for this step.
Step 2: UDP-glucose <=> Amylose. UDP-glucose + Amylose <=> UDP + Amylose (R00292, EC 2.4.1.11). Catalysed by glycogen synthase: Ccan_04080; glycogen phosphorylase/synthase: Ccan_04060.
Step 3: From the substrate of step 1: D-Glucose 1-phosphate <=> ADP-glucose. Reaction R00948. No gene is listed for this step.
Step 4: ADP-glucose <=> Amylose. ADP-glucose + Amylose <=> ADP + Amylose (R02421, EC 2.4.1.21). Catalysed by starch synthase: Ccan_06560.
